Inositol phosphate metabolism in Bacteroidales bacterium H10 (metagenomic species pangenome msp_0517)
Subsystem of Gut microbiome atlas model msp_0517, a genome-scale metabolic model of Bacteroidales bacterium H10 (metagenomic species pangenome msp_0517). It holds 4 reactions.
The model file names no subsystems; reactions are grouped by the subsystem or pathway that their identifiers have in BiGG, VMH, KEGG or MetaCyc, so a group may be only a fragment of its pathway.

1. myo-Inositol 1-phosphate phosphahydrolase, EC 3.1.3.25
   H2O + Inositol 1-phosphate => Phosphate + H+ + L-Inositol  (cytosol)

2. myo-Inositol 4-phosphate phosphahydrolase, EC 3.1.3.25
   H2O + Inositol 4-phosphate => Phosphate + H+ + L-Inositol  (cytosol)

3. D-myo-Inositol 1,3,4,5-tetrakisphosphate 3-phosphohydrolase, EC 3.1.3.62
   H2O + Inositol 1,3,4,5-tetrakisphosphate => Phosphate + H+ + Ins(1,4,5)P3  (cytosol)

4. ATP:1-Phosphatidyl-1D-myo-inositol 4-phosphotransferase, EC 2.7.1.67
   ATP + 1-Phosphatidyl-myo-inositol => ADP + Phosphatidylinositol 4-phosphate  (cytosol)